Kavšček2015 - Genome-scale metabolic model of Yarrowia lipolytica (iMK735) (27410/group-assingment-team-10): Glycine and Serine Metabolism
Organism: Yarrowia lipolytica CLIB122
20 reactions and 16 genes.

reaction | equation | compartment | EC | gene rule | PMID
alanine glyoxylate transaminase | L Alanine + Glyoxylate ⇌ Glycine + Pyruvate | cytosol | 2.6.1.44 | YALI0E16643g | -
glycine hydroxymethyltransferase reversible | L Serine + 5 6 7 8 Tetrahydrofolate ⇌ Glycine + H2O + 5 10 Methylenetetrahydrofolate | cytosol | 2.1.2.1 | YALI0D22484g and YALI0E16346g | -
Glycyl tRNA synthetase | ATP + Glycine + tRNA Gly R → AMP + Glycyl tRNA Gly + Diphosphate | cytosol | 6.1.1.14 | YALI0E14597g | -
glycine hydroxymethyltransferase reversible mitochondrial | L Serine + 5 6 7 8 Tetrahydrofolate ⇌ Glycine + H2O + 5 10 Methylenetetrahydrofolate | mitochondria | 2.1.2.1 | YALI0D22484g and YALI0E16346g | -
glycine cleavage complex lipoamide mitochondrial | Glycine + H + Lipoamide ⇌ S aminomethyldihydrolipoamide + CO2 | mitochondria | 1.4.4.2 | YALI0A09856g | -
glycine cleavage system lipoamide irreversible mitochondrial | S aminomethyldihydrolipoamide + 5 6 7 8 Tetrahydrofolate → Dihydrolipoamide + 5 10 Methylenetetrahydrofolate + Ammonium | mitochondria | 2.1.2.10 | YALI0F02849g | -
glycine cleavage complex lipoamide mitochondrial | Dihydrolipoamide + Nicotinamide adenine dinucleotide ⇌ H + Lipoamide + Nicotinamide adenine dinucleotide reduced | mitochondria | 1.8.1.4 | YALI0D20768g | -
glycine cleavage complex lipoylprotein mitochondrial | Glycine + H + Lipoylprotein ⇌ S Aminomethyldihydrolipoylprotein + CO2 | mitochondria | 1.4.4.2 | YALI0A09856g | -
glycine cleavage complex lipoylprotein irreversible mitochondrial | S Aminomethyldihydrolipoylprotein + 5 6 7 8 Tetrahydrofolate → Dihydrolipolprotein + 5 10 Methylenetetrahydrofolate + Ammonium | mitochondria | 2.1.2.10 | YALI0F02849g | -
glycine cleavage complex lipoylprotein mitochondrial | Dihydrolipolprotein + Nicotinamide adenine dinucleotide ⇌ H + Lipoylprotein + Nicotinamide adenine dinucleotide reduced | mitochondria | 1.8.1.4 | YALI0D20768g | -
glycine cleavage system mitochondrial | Glycine + Nicotinamide adenine dinucleotide + 5 6 7 8 Tetrahydrofolate → CO2 + 5 10 Methylenetetrahydrofolate + Nicotinamide adenine dinucleotide reduced + Ammonium | mitochondria | 2.1.2.10 | YALI0F02849g | -
homoserine dehydrogenase NADH irreversible | L Aspartate 4 semialdehyde + H + Nicotinamide adenine dinucleotide reduced → L Homoserine + Nicotinamide adenine dinucleotide | cytosol | 1.1.1.3 | YALI0D01089g | -
homoserine kinase | ATP + L Homoserine → ADP + H + O Phospho L homoserine | cytosol | 2.7.1.39 | YALI0F13453g | -
homoserine dehydrogenase NADP irreversible | L Aspartate 4 semialdehyde + H + Nicotinamide adenine dinucleotide phosphate reduced → L Homoserine + Nicotinamide adenine dinucleotide phosphate | cytosol | 1.1.1.3 | YALI0D01089g | -
phosphoglycerate dehydrogenase | 3 Phospho D glycerate + Nicotinamide adenine dinucleotide → 3 Phosphohydroxypyruvate + H + Nicotinamide adenine dinucleotide reduced | cytosol | 1.1.1.95 | YALI0F09966g | -
phosphoserine transaminase | 3 Phosphohydroxypyruvate + L Glutamate → 2 Oxoglutarate + O Phospho L serine | cytosol | 2.6.1.52 | YALI0F06468g | -
phosphoserine phosphatase L serine | H2O + O Phospho L serine → Phosphate + L Serine | cytosol | 3.1.3.3 | YALI0B20438g | -
cystathionine beta synthase | L Homocysteine + L Serine → L Cystathionine + H2O | cytosol | 4.2.1.22 | YALI0D15268g | -
L serine deaminase | L Serine → Ammonium + Pyruvate | cytosol | 4.3.1.17 | YALI0E10307g | -
Seryl tRNA synthetase | ATP + L Serine + tRNA Ser R → AMP + Diphosphate + L Seryl tRNA Ser | cytosol | 6.1.1.11 | YALI0B05918g or YALI0F02629g | -

Genes: YALI0E16643g, YALI0D15268g, YALI0A09856g, YALI0F02849g, YALI0D20768g, YALI0D22484g, YALI0E16346g, YALI0E14597g, YALI0D01089g, YALI0F13453g, YALI0F09966g, YALI0F06468g, YALI0B20438g, YALI0E10307g, YALI0B05918g, YALI0F02629g